Path2Models BMID000000140824: Reactions with no subsystem
Organism: Bacillus thuringiensis (strain Al Hakam)
24 reactions and 54 genes.

- AH2 + fumarate(2-) <=> succinate(2-) + an oxidized electron acceptor in the intracellular. succinate:acceptor oxidoreductase (EC 1.3.99.1), encoded by BALH_4100 or BALH_4101 or BALH_4102.
- H(+) + succinate(2-) + cystathionine <=> L-cysteine zwitterion + O-succinyl-L-homoserinate(1-) in the intracellular. R02508 (EC 2.5.1.48), encoded by BALH_3852.
- H(+) + thioredoxin + trioxidosulfanidosulfate(1-) + O-acetyl-L-serine zwitterion <=> thioredoxin disulfide + acetate + L-cysteine zwitterion + HSO(3)(-) in the intracellular. O3-acetyl-L-serine:thiosulfate 2-amino-2-carboxyethyltransferase (reducing, L-cysteine-forming) (EC 2.5.1.47, 2.5.1.49, 4.2.99.8), encoded by BALH_0066 or BALH_1608 or BALH_3958 or BALH_4907.
- citrate <=> acetate + oxaloacetate in the intracellular. citrate oxaloacetate-lyase (forming acetate from the pro-S carboxymethyl group of citrate) (EC 4.1.3.6), encoded by BALH_2093 or BALH_4178.
- 2 H2O + formaldehyde <=> methanol + hydrogen peroxide in the intracellular. methanol:hydrogen-peroxide oxidoreductase (EC 1.11.1.21, 1.11.1.6, 1.11.1.7), encoded by BALH_0766 or BALH_1019 or BALH_2710.
- H2O + cystathionine <=> homocysteine zwitterion + NH4(+) + pyruvate in the intracellular. Cystathionine L-homocysteine-lyase (deaminating) (EC 4.4.1.8), encoded by BALH_3853 or BALH_3957 or BALH_4447.
- pyruvate + 2-Hydroxyethyl-ThPP <=> H(+) + 2-acetyllactate + Thiamine diphosphate in the intracellular. 2-Acetolactate pyruvate-lyase (carboxylating) (EC 2.2.1.6), encoded by BALH_0784 or BALH_1252 or BALH_1253 or BALH_1624 or BALH_1625.
- CoA + pyruvate + NAD(+) <=> NADH(2-) + CO(2) + acetyl-CoA(4-) in the intracellular. pyruvate:NAD+ 2-oxidoreductase (CoA-acetylating) (EC 1.2.1.-, 1.2.1.51, 1.2.4.1, 1.8.1.4, 2.3.1.12), encoded by BALH_0446 or BALH_2491 or BALH_2492 or BALH_2493 or BALH_2494 or BALH_3592 or BALH_3593 or BALH_3594 or BALH_3595 or BALH_3773.
- acetyl-CoA(4-) + Carboxybiotin-carboxyl-carrier protein <=> malonyl-CoA(5-) + Holo-[carboxylase] in the intracellular. Acetyl-CoA:carbon-dioxide ligase (ADP-forming) (EC 6.4.1.2), encoded by BALH_2289 or BALH_2290 or BALH_3792 or BALH_3793 or BALH_4183 or BALH_4184.
- ATP + bicarbonate + Holo-[carboxylase] <=> Carboxybiotin-carboxyl-carrier protein + ADP + phosphate in the intracellular. biotin-carboxyl-carrier-protein:carbon-dioxide ligase (ADP-forming) (EC 6.3.4.14), encoded by BALH_2289 or BALH_3792 or BALH_2290 or BALH_3793 or BALH_4183 or BALH_4184.
- H(+) + 3-methyl-2-oxobutanoate + Enzyme N6-(lipoyl)lysine <=> CO(2) + [Dihydrolipoyllysine-residue (2-methylpropanoyl)transferase] S-(2-methylpropanoyl)dihydrolipoyllysine in the intracellular. 3-methyl-2-oxobutanoate:[dihydrolipoyllysine-residue (2-methylpropanoyl)transferase] lipoyllysine 2-oxidoreductase (decarboxylating, acceptor-2-methylpropanoylating) (EC 1.2.4.4), encoded by BALH_3771 or BALH_3772.
- H(+) + (S)-3-methyl-2-oxovalerate + Enzyme N6-(lipoyl)lysine <=> CO(2) + [Dihydrolipoyllysine-residue (2-methylpropanoyl)transferase] S-(2-methylbutanoyl)dihydrolipoyllysine in the intracellular. (S)-3-Methyl-2-oxopentanoate:[dihydrolipoyllysine-residue (2-methylpropanoyl)transferase] lipoyllysine 2-oxidoreductase (decarboxylating, acceptor-2-methylpropanoylating) (EC 1.2.4.4), encoded by BALH_3771 or BALH_3772.
- H(+) + 4-methyl-2-oxopentanoate + Enzyme N6-(lipoyl)lysine <=> CO(2) + [Dihydrolipoyllysine-residue (2-methylpropanoyl)transferase] S-(3-methylbutanoyl)dihydrolipoyllysine in the intracellular. 4-methyl-2-oxopentanoate:[dihydrolipoyllysine-residue (2-methylpropanoyl)transferase] lipoyllysine 2-oxidoreductase (decarboxylating, acceptor-2-methylpropanoylating) (EC 1.2.4.4), encoded by BALH_3771 or BALH_3772.
- CoA + 2-oxoglutarate + NAD(+) <=> NADH(2-) + CO(2) + succinyl-CoA(5-) in the intracellular. 2-Oxoglutarate dehydrogenase complex (EC 1.2.1.52, 1.2.4.2, 1.8.1.4, 2.3.1.61), encoded by BALH_1112 or BALH_1113 or BALH_2491 or BALH_3401 or BALH_3402 or BALH_3592 or BALH_3773.
- 2 H(+) + 2-oxoglutarate + Enzyme N6-(lipoyl)lysine <=> CO(2) + [Dihydrolipoyllysine-residue succinyltransferase] S-succinyldihydrolipoyllysine in the intracellular. 2-oxoglutarate:[dihydrolipoyllysine-residue succinyltransferase]-lipoyllysine 2-oxidoreductase (decarboxylating, acceptor-succinylating) (EC 1.2.4.2), encoded by BALH_1112 or BALH_1113 or BALH_2491 or BALH_3401 or BALH_3402 or BALH_3592 or BALH_3773.
- H(+) + formate <=> CO(2) + H2 in the intracellular. R09094, encoded by BALH_0529 or BALH_3212.
- NAD(+) + (2R,3S)-3-isopropylmalate(2-) <=> NADH(2-) + CO(2) + 4-methyl-2-oxopentanoate in the intracellular. RXN-13158.c (EC 1.1.1.85), encoded by BALH_1256.
- H2O + prop-2-ynal + NAD(+) <=> 2 H(+) + NADH(2-) + propynoate in the intracellular. 2-Propyn-1-al:NAD+ oxidoreductase (EC 1.2.1.3), encoded by BALH_1146 or BALH_2540 or BALH_3195.
- 3 H(+) + 2 NADH(2-) + L-histidine zwitterion <=> L-histidinol(1+) + H2O + 2 NAD(+) in the intracellular. L-Histidinol:NAD+ oxidoreductase (EC 1.1.1.23), encoded by BALH_1261.
- isocitrate(3-) <=> citrate in the intracellular. citrate hydroxymutase (EC 4.2.1.3), encoded by BALH_3253.
- (2S)-2-isopropylmalate(2-) <=> (2R,3S)-3-isopropylmalate(2-) in the intracellular. 3-isopropylmalate dehydratase (EC 4.2.1.33), encoded by BALH_1257 or BALH_1258.
- glycine + L-tyrosine zwitterion + L-aspartate(1-) + L-lysinium(1+) + L-threonine zwitterion + L-isoleucine zwitterion + L-leucine zwitterion + L-valine zwitterion + L-argininium(1+) + L-asparagine zwitterion + glutamate(1-) + L-glutamine zwitterion + L-proline + L-histidine zwitterion + L-alanine zwitterion + L-serine + L-cysteine zwitterion + L-methionine zwitterion + L-phenylalanine + L-tryptophan zwitterion + AMP + GMP(3-) + CMP + UMP(2-) + dAMP + dGMP(2-) + dCMP(2-) + dTMP + glycogen + ATP => ADP + phosphate + biomass in the biomass. BIOMASS_REACTION, no gene assigned.
- 2-iminoacetate + C15815 + L-tyrosine zwitterion <=> 4-methyl-5-(2-phosphonatooxyethyl)thiazole(2-) in the intracellular. R07465, encoded by BALH_0669.
- 4-methyl-5-(2-phosphonatooxyethyl)thiazole(2-) <=> C15815 + 1-deoxy-D-xylulose 5-phosphate(2-) + L-tyrosine zwitterion in the intracellular. R07464, encoded by BALH_0669.

Genes: BALH_4100, BALH_4101, BALH_4102, BALH_2289, BALH_3792, BALH_2290, BALH_3793, BALH_4183, BALH_4184, BALH_0066, BALH_1608, BALH_3958, BALH_4907, BALH_1146, BALH_2540, BALH_3195, BALH_0784, BALH_1252, BALH_1253, BALH_1624, BALH_1625, BALH_0766, BALH_1019, BALH_2710, BALH_0669, BALH_3852, BALH_3853, BALH_3957, BALH_4447, BALH_3771, BALH_3772, BALH_3253, BALH_0446, BALH_2491, BALH_2492, BALH_2493, BALH_2494, BALH_3592, BALH_3593, BALH_3594, BALH_3595, BALH_3773, BALH_1112, BALH_1113, BALH_3401, BALH_3402, BALH_2093, BALH_4178, BALH_0529, BALH_3212, BALH_1256, BALH_1257, BALH_1258, BALH_1261